KBase model GCF_000148645.1: Carbon fixation in photosynthetic organisms
Organism: Ferrimonas balearica DSM 9799
3 reactions and 3 genes.
The model file names no subsystems; reactions are grouped by the subsystem or pathway that their identifiers have in BiGG, VMH, KEGG or MetaCyc, so a group may be only a fragment of its pathway.

1. Sedoheptulose 1,7-bisphosphate D-glyceraldehyde-3-phosphate-lyase (rxn01334_c0), EC 4.1.2.-, 4.1.2.13
   Sedoheptulose 1,7-bisphosphate <=> Glycerone-phosphate + D-Erythrose4-phosphate  (cytosol)
   Genes: fba [FBAL_RS15790]
   KEGG R01829

2. D-Fructose 6-phosphate:D-glyceraldehyde-3-phosphate glycolaldehyde transferase (rxn00785_c0), EC 2.2.1.1
   D-fructose-6-phosphate + Glyceraldehyde3-phosphate <=> D-Xylulose5-phosphate + D-Erythrose4-phosphate  (cytosol)
   Genes: tkt [FBAL_RS03205]
   KEGG R01067

3. D-fructose-6-phosphate D-erythrose-4-phosphate-lyase (adding phosphate; acetyl-phosphate-forming) (rxn00548_c0), EC 4.1.2.22
   Phosphate + D-fructose-6-phosphate => H2O + Acetylphosphate + D-Erythrose4-phosphate  (cytosol)
   Genes: FBAL_RS17450
   KEGG R00761